Organism: Bacteroides cellulosilyticus DSM 14838
Category: Metabolite Pathway / Metabolic
Propagated by homology from SMP0000914

Summary
The synthesis of amino sugars and nucleotide sugars starts with the phosphorylation of N-Acetylmuramic acid (MurNac) through its transport from the periplasmic space to the cytoplasm. Once in the cytoplasm, MurNac and water undergo a reversible reaction catalyzed by N-acetylmuramic acid 6-phosphate etherase, producing a D-lactic acid and N-Acetyl-D-Glucosamine 6-phosphate. This latter compound can also be introduced into the cytoplasm through a phosphorylating PTS permase in the inner membrane that allows for the transport of N-Acetyl-D-glucosamine from the periplasmic space. N-Acetyl-D-Glucosamine 6-phosphate can also be obtained from chitin dependent reactions. Chitin is hydrated through a bifunctional chitinase to produce chitobiose. This in turn gets hydrated by a beta-hexosaminidase to produce N-acetyl-D-glucosamine. The latter undergoes an atp dependent phosphorylation leading to the production of N-Acetyl-D-Glucosamine 6-phosphate. N-Acetyl-D-Glucosamine 6-phosphate is then be deacetylated in order to produce Glucosamine 6-phosphate through a N-acetylglucosamine-6-phosphate deacetylase. This compound can either be isomerized or deaminated into Beta-D-fructofuranose 6-phosphate through a glucosamine-fructose-6-phosphate aminotransferase and a glucosamine-6-phosphate deaminase respectively. Glucosamine 6-phosphate undergoes a reversible reaction to glucosamine 1 phosphate through a phosphoglucosamine mutase. This compound is then acetylated through a bifunctional protein glmU to produce a N-Acetyl glucosamine 1-phosphate. N-Acetyl glucosamine 1-phosphate enters the nucleotide sugar synthesis by reacting with UTP and hydrogen ion through a bifunctional protein glmU releasing pyrophosphate and a Uridine diphosphate-N-acetylglucosamine.This compound can either be isomerized into a UDP-N-acetyl-D-mannosamine or undergo a reaction with phosphoenolpyruvic acid through UDP-N-acetylglucosamine 1-carboxyvinyltransferase releasing a phosphate and a UDP-N-Acetyl-alpha-D-glucosamine-enolpyruvate. UDP-N-acetyl-D-mannosamine undergoes a NAD dependent dehydrogenation through a UDP-N-acetyl-D-mannosamine dehydrogenase, releasing NADH, a hydrogen ion and a UDP-N-Acetyl-alpha-D-mannosaminuronate, This compound is then used in the production of enterobacterial common antigens. UDP-N-Acetyl-alpha-D-glucosamine-enolpyruvate is reduced through a NADPH dependent UDP-N-acetylenolpyruvoylglucosamine reductase, releasing a NADP and a UDP-N-acetyl-alpha-D-muramate. This compound is involved in the D-glutamine and D-glutamate metabolism.

Pathway: Amino Sugar and Nucleotide Sugar Metabolism III (SMP0437067)